One subsystem of AGORA2 Ralstonia pickettii OR214, a genome-scale metabolic model of Ralstonia pickettii OR214, version 2.01: 7 reactions and 7 genes.

1. L-Arabinono-1,4-lactone lactonohydrolase, EC 3.1.1.15
   L-Arabinono-1,4-lactone + Water ⇌ L-Arabinonate + proton  (cytosol)
   Genes: OR214_RS17495

2. L-Arabinonate hydro-lyase, EC 4.2.1.25
   L-Arabinonate ⇌ 2-Dehydro-3-deoxy-L-pentonate + Water  (cytosol)
   Genes: OR214_RS17550

3. 2-Dehydro-3-deoxy-L-arabinonate hydro-lyase, EC 4.2.1.43
   2-Dehydro-3-deoxy-L-pentonate → 2,5-Dioxopentanoate + Water  (cytosol)
   Genes: OR214_RS17555

4. galactarate dehydratase, EC 4.2.1.42
   D-Galactarate → 5-Dehydro-4-deoxy-D-glucarate + Water  (cytosol)
   Genes: OR214_RS19875

5. 5-Dehydro-4-deoxy-D-glucarate hydro-lyase (decarboxylating), irreversible
   5-Dehydro-4-deoxy-D-glucarate + proton → 2,5-Dioxopentanoate + Carbon dioxide + Water  (cytosol)
   Genes: OR214_RS19855

6. glucarate dehydratase, EC 4.2.1.40
   D-glucarate(2-) → 5-Dehydro-4-deoxy-D-glucarate + Water  (cytosol)
   Genes: OR214_RS25000 or OR214_RS19870

7. D-glucarate hydro-lyase, EC 4.2.1.40
   D-glucarate(2-) → 2-Dehydro-3-deoxy-D-glucarate + Water  (cytosol)
   Genes: OR214_RS25000 or OR214_RS19870

Subsystem: Ascorbate and aldarate metabolism